Glyoxylate and dicarboxylate metabolism in Holdemania filiformis
Subsystem of Holdemania_filiformis_VPI_J1_31B_1_DSM_12042 (opencobra/cobratoolbox), a genome-scale metabolic model of Holdemania filiformis. It holds 10 reactions and 6 genes.

1. L(+)-tartrate dehydratase, EC 4.2.1.32
   L-tartrate => H2O + Oxaloacetate  (cytosol)
   Genes: 545696.5.peg.2452

2. tartronate semialdehyde reductase, EC 1.1.1, 1.1.1.60
   2-Hydroxy-3-oxopropanoate + H+ + NADH <=> D-glycerate + NAD+  (cytosol)
   Genes: 545696.5.peg.1041 or 545696.5.peg.2952

3. tartronate semialdehyde reductase, NADP
   2-Hydroxy-3-oxopropanoate + H+ + NADPH => D-glycerate + NADP+  (cytosol)
   Genes: 545696.5.peg.1041 or 545696.5.peg.2952

4. Glyoxylate Oxidase
   glyoxylate + H2O + NAD+ => 2 H+ + NADH + oxalate(2-)  (cytosol)
   Genes: 545696.5.peg.2424

5. Glycolate dehydrogenase (NAD), EC 1.1.1.26, 1.1.1.29, 1.1.1.79
   glyoxylate + H+ + NADH => glycolate + NAD+  (cytosol)
   Genes: 545696.5.peg.461

6. Glycolate oxidase, EC 1.1.3.15
   glycolate + O2 => glyoxylate + Hydrogen peroxide  (cytosol)
   Genes: 545696.5.peg.3227

7. Glycolate Dehydrogenase (NADP), EC 1.1.1.79
   glyoxylate + H+ + NADPH => glycolate + NADP+  (cytosol)
   Genes: 545696.5.peg.461

8. Glycolate oxidase
   glycolate + Ubiquinone-8 => glyoxylate + Ubiquinol-8  (cytosol)
   Genes: 545696.5.peg.3227

9. Glycolate oxidase
   glycolate + Menaquinone 8 => glyoxylate + Menaquinol 8  (cytosol)
   Genes: 545696.5.peg.3227

10. Glycolate oxidase
   2-Demethylmenaquinone 8 + glycolate => 2-Demethylmenaquinol 8 + glyoxylate  (cytosol)
   Genes: 545696.5.peg.3227